One subsystem of AGORA2 Acinetobacter baumannii AB 1649 8, a genome-scale metabolic model of Acinetobacter baumannii AB 1649 8, version 2.01: 3 reactions and 2 genes.

1. Guanine Phosphoribosyltransferase, EC 2.4.2.22, 2.4.2.7, 2.4.2.8
   Guanine + 5-Phospho-alpha-D-ribose 1-diphosphate => GMP + Diphosphate  (cytosol)
   Genes: B745_RS0107130
   Rhea 25427; KEGG R01229; MetaNetX MNXR100409

2. Hypoxanthine Phosphoribosyltransferase (Hypoxanthine), EC 2.4.2.8
   Hypoxanthine + 5-Phospho-alpha-D-ribose 1-diphosphate => IMP + Diphosphate  (cytosol)
   Genes: B745_RS0107130
   Rhea 17976; KEGG R01132; MetaNetX MNXR100752

3. uracil phosphoribosyltransferase, EC 2.4.2.9
   5-Phospho-alpha-D-ribose 1-diphosphate + uracil => Diphosphate + UMP  (cytosol)
   Genes: unknown gene and B745_RS0112015
   KEGG R00966; MetaNetX MNXR105142

Subsystem: Nucleotide salvage pathway